# Thiamine metabolism - Bifidobacterium animalis subsp. lactis DSM 10140
KEGG pathway blt00730
Organism: Bifidobacterium animalis subsp. lactis DSM 10140 (Prokaryotes > Bacteria > Actinomycetota > Bifidobacterium)
Projected from a reference pathway through KEGG orthologs, so not all of it need apply to this organism.
Class: Metabolism > Metabolism of cofactors and vitamins

Thiamine salvage pathway, HMP/HET => TMP (module M00899, complete in this genome):
1. 5-(2-Hydroxyethyl)-4-methylthiazole => 4-Methyl-5-(2-phosphooxyethyl)thiazole. ATP + 5-(2-Hydroxyethyl)-4-methylthiazole <=> ADP + 4-Methyl-5-(2-phosphooxyethyl)thiazole (R04448, EC 2.7.1.50). Catalysed by hydroxyethylthiazole kinase: Balat_1236.
2. New starting compound: 4-Amino-5-hydroxymethyl-2-methylpyrimidine => 4-Amino-2-methyl-5-(phosphooxymethyl)pyrimidine. ATP + 4-Amino-5-hydroxymethyl-2-methylpyrimidine <=> ADP + 4-Amino-2-methyl-5-(phosphooxymethyl)pyrimidine (R03471, EC 2.7.1.49). Catalysed by hydroxymethylpyrimidine kinase / phosphomethylpyrimidine kinase / thiamine-phosphate diphosphorylase: Balat_1237.
3. 4-Amino-2-methyl-5-(phosphooxymethyl)pyrimidine => 4-Amino-5-hydroxymethyl-2-methylpyrimidine diphosphate. ATP + 4-Amino-2-methyl-5-(phosphooxymethyl)pyrimidine <=> ADP + 4-Amino-5-hydroxymethyl-2-methylpyrimidine diphosphate (R04509, EC 2.7.4.7). Catalysed by hydroxymethylpyrimidine kinase / phosphomethylpyrimidine kinase / thiamine-phosphate diphosphorylase: Balat_1237.
4. 4-Amino-5-hydroxymethyl-2-methylpyrimidine diphosphate + 4-Methyl-5-(2-phosphooxyethyl)thiazole => Thiamin monophosphate. 4-Amino-5-hydroxymethyl-2-methylpyrimidine diphosphate + 4-Methyl-5-(2-phosphooxyethyl)thiazole <=> Diphosphate + Thiamin monophosphate (R03223, EC 2.5.1.3). Catalysed by hydroxymethylpyrimidine kinase / phosphomethylpyrimidine kinase / thiamine-phosphate diphosphorylase: Balat_1237.

Further reactions:
4-Amino-5-hydroxymethyl-2-methylpyrimidine diphosphate + 2-(2-Carboxy-4-methylthiazol-5-yl)ethyl phosphate => Thiamin monophosphate. 4-Amino-5-hydroxymethyl-2-methylpyrimidine diphosphate + 2-(2-Carboxy-4-methylthiazol-5-yl)ethyl phosphate <=> Thiamin monophosphate + Diphosphate + CO2 (R10712, EC 2.5.1.3). Catalysed by hydroxymethylpyrimidine kinase / phosphomethylpyrimidine kinase / thiamine-phosphate diphosphorylase: Balat_1237.
Thiamine => Thiamin diphosphate. ATP + Thiamine <=> AMP + Thiamin diphosphate (R00619, EC 2.7.6.2). Catalysed by thiamine pyrophosphokinase: Balat_1161.
Thiamin diphosphate => Thiamin triphosphate. Thiamin diphosphate + ADP <=> Thiamin triphosphate + AMP (R11319, EC 2.7.4.3). Catalysed by adenylate kinase: adk (Balat_0403).
Thiamine => 4-Amino-5-hydroxymethyl-2-methylpyrimidine + 5-(2-Hydroxyethyl)-4-methylthiazole. Thiamine + H2O <=> 4-Amino-5-hydroxymethyl-2-methylpyrimidine + 5-(2-Hydroxyethyl)-4-methylthiazole + H+ (R02133, EC 3.5.99.2). Catalysed by thiaminase (transcriptional activator TenA): Balat_0685.
4-Amino-5-aminomethyl-2-methylpyrimidine => 4-Amino-5-hydroxymethyl-2-methylpyrimidine. 4-Amino-5-aminomethyl-2-methylpyrimidine + H2O <=> 4-Amino-5-hydroxymethyl-2-methylpyrimidine + Ammonia (R09993, EC 3.5.99.2). Catalysed by thiaminase (transcriptional activator TenA): Balat_0685.
D-Glyceraldehyde 3-phosphate + Pyruvate => 1-Deoxy-D-xylulose 5-phosphate. Pyruvate + D-Glyceraldehyde 3-phosphate <=> 1-Deoxy-D-xylulose 5-phosphate + CO2 (R05636, EC 2.2.1.7). Catalysed by 1-deoxy-D-xylulose-5-phosphate synthase: Balat_0588.

Modules complete in this genome:
Thiamine salvage pathway, HMP/HET => TMP (M00899)
